# Chloroalkane and chloroalkene degradation - Ralstonia pseudosolanacearum FQY_4
KEGG pathway rse00625
Organism: Ralstonia pseudosolanacearum FQY_4 (Prokaryotes > Bacteria > Betaproteobacteria > Ralstonia)
The steps and any description are KEGG's general ones. This genome's genes are matched to them by orthology.
Class: Metabolism > Xenobiotics biodegradation and metabolism

Reactions
  Chloroacetaldehyde => Chloroacetic acid. Chloroacetaldehyde + NAD+ + H2O <=> Chloroacetic acid + NADH + H+ (R05286, EC 1.2.1.3). Catalysed by aldehyde dehydrogenase (NAD+): F504_2302, F504_1499.
  Chloroacetic acid => Glycolate. Chloroacetic acid + H2O <=> Glycolate + Hydrochloric acid (R05287, EC 3.8.1.2, 3.8.1.3). Catalysed by 2-haloacid dehalogenase: F504_1405; haloacetate dehalogenase: F504_273.
  trans-3-Chloro-2-propene-1-ol => trans-3-Chloroallyl aldehyde. trans-3-Chloro-2-propene-1-ol + NAD+ <=> trans-3-Chloroallyl aldehyde + NADH + H+ (R05233, EC 1.1.1.1). Catalysed by S-(hydroxymethyl)glutathione dehydrogenase / alcohol dehydrogenase: F504_619; alcohol dehydrogenase, propanol-preferring: F504_1857, F504_3153.
  trans-3-Chloroallyl aldehyde => trans-3-Chloroacrylic acid. trans-3-Chloroallyl aldehyde + H2O <=> trans-3-Chloroacrylic acid + 2 H+ (R05237, EC 1.2.1.3). Catalysed by aldehyde dehydrogenase (NAD+): F504_2302, F504_1499.
  cis-3-Chloro-2-propene-1-ol => cis-3-Chloroallyl aldehyde. cis-3-Chloro-2-propene-1-ol + NAD+ <=> cis-3-Chloroallyl aldehyde + NADH + H+ (R05234, EC 1.1.1.1). Catalysed by S-(hydroxymethyl)glutathione dehydrogenase / alcohol dehydrogenase: F504_619; alcohol dehydrogenase, propanol-preferring: F504_1857, F504_3153.
  cis-3-Chloroallyl aldehyde => cis-3-Chloroacrylic acid. cis-3-Chloroallyl aldehyde + H2O <=> cis-3-Chloroacrylic acid + 2 H+ (R05238, EC 1.2.1.3). Catalysed by aldehyde dehydrogenase (NAD+): F504_2302, F504_1499.
